# Nitrogen cycle - Rhodobacter xanthinilyticus
KEGG pathway rhp01310
Organism: Rhodobacter xanthinilyticus (Prokaryotes > Bacteria > Alphaproteobacteria > Rhodobacter)
Genes are placed on KEGG's reference pathway by orthology. The organism may not use every step.
Class: Pathway map

[Assimilatory nitrate reduction, nitrate => ammonia (module M00531, complete in this genome)]
Step 1: Nitrate => Nitrite. Nitrite + Acceptor + H2O <=> Nitrate + Reduced acceptor (R00798, EC 1.7.99.-). Catalysed by assimilatory nitrate reductase catalytic subunit: LPB142_00075; nitrate reductase gamma subunit: LPB142_00655.
Step 2: Nitrite => Ammonia. Ammonia + 3 NAD+ + 2 H2O <=> Nitrite + 3 NADH + 3 H+ (R00787, EC 1.7.1.4). Catalysed by nitrite reductase [NAD(P)H] small subunit: LPB142_00070; nitrite reductase [NAD(P)H] large subunit: LPB142_00065. Alternatively: Ammonia + 3 NADP+ + 2 H2O <=> Nitrite + 3 NADPH + 3 H+ (R00789, EC 1.7.1.4). Catalysed by nitrite reductase [NAD(P)H] small subunit: LPB142_00070; nitrite reductase [NAD(P)H] large subunit: LPB142_00065.

[Further reactions]
  Nitrite => Nitric oxide. Nitric oxide + H2O + Ferricytochrome c <=> Nitrite + Ferrocytochrome c + H+ (R00783, EC 1.7.2.1). Catalysed by nitrite reductase (NO-forming) / hydroxylamine reductase: LPB142_12525.
  Nitrite => Nitric oxide. Nitric oxide + H2O + Oxidized azurin <=> Nitrite + Reduced azurin + H+ (R00785, EC 1.7.2.1). Catalysed by nitrite reductase (NO-forming) / hydroxylamine reductase: LPB142_12525.
  Nitric oxide => Nitrous oxide. 2 Nitric oxide + 2 Ferrocytochrome c + 2 H+ <=> Nitrous oxide + 2 Ferricytochrome c + H2O (R00294, EC 1.7.2.5). Catalysed by nitric oxide reductase subunit B: LPB142_12550.
  Nitrate => Nitrite. Nitrate + Hydroquinone <=> Nitrite + Quinone + H2O (R09497, EC 1.7.5.1). Catalysed by nitrate reductase gamma subunit: LPB142_00655.

[Modules complete in this genome]
  Assimilatory nitrate reduction, nitrate => ammonia (M00531)
